One subsystem of blankName (saracardoso/Metabolic_Models), a genome-scale metabolic model of Homo sapiens: 4034 reactions and 586 genes (part 1 of 21).

- glucosyl-(alpha-D-mannosyl)6-beta-D-mannosyl-diacetylchitobiosyl-L-asparagine (protein) [endoplasmic reticulum] → glucosyl-(alpha-D-mannosyl)6-beta-D-mannosyl-diacetylchitobiosyl-L-asparagine (protein) [Golgi apparatus]. MAR07294, no gene assigned.
- (alpha-D-Glucosyl)3-(alpha-D-mannosyl)8-beta-D-mannosyl-diacetylchitobiosyl-L-asparagine (protein) [endoplasmic reticulum] → (alpha-D-Glucosyl)3-(alpha-D-mannosyl)8-beta-D-mannosyl-diacetylchitobiosyl-L-asparagine (protein) [Golgi apparatus]. MAR07295, no gene assigned. Closed in the default model.
- (alpha-D-Glucosyl)2-(alpha-D-mannosyl)8-beta-D-mannosyl-diacetylchitobiosyl-L-asparagine (protein) [endoplasmic reticulum] → (alpha-D-Glucosyl)2-(alpha-D-mannosyl)8-beta-D-mannosyl-diacetylchitobiosyl-L-asparagine (protein) [Golgi apparatus]. MAR07296, no gene assigned. Closed in the default model.
- (alpha-D-Glucosyl)-(alpha-D-mannosyl)8-beta-D-mannosyl-diacetylchitobiosyl-L-asparagine (protein) [endoplasmic reticulum] → (alpha-D-Glucosyl)-(alpha-D-mannosyl)8-beta-D-mannosyl-diacetylchitobiosyl-L-asparagine (protein) [Golgi apparatus]. MAR07297, no gene assigned. Closed in the default model.
- glucosyl-(alpha-D-mannosyl)7-beta-D-mannosyl-diacetylchitobiosyl-L-asparagine, isoform B (protein) [endoplasmic reticulum] → glucosyl-(alpha-D-mannosyl)7-beta-D-mannosyl-diacetylchitobiosyl-L-asparagine, isoform B (protein) [Golgi apparatus]. MAR07298, no gene assigned. Closed in the default model.
- glucosyl-(alpha-D-mannosyl)7-beta-D-mannosyl-diacetylchitobiosyl-L-asparagine, isoform C (protein) [endoplasmic reticulum] → glucosyl-(alpha-D-mannosyl)7-beta-D-mannosyl-diacetylchitobiosyl-L-asparagine, isoform C (protein) [Golgi apparatus]. MAR07299, no gene assigned. Closed in the default model.
- (alpha-D-mannosyl)7-beta-D-mannosyl-diacetylchitobiosyl-L-asparagine, isoform B (protein) [endoplasmic reticulum] → (alpha-D-mannosyl)7-beta-D-mannosyl-diacetylchitobiosyl-L-asparagine, isoform B (protein) [Golgi apparatus]. MAR07300, no gene assigned. Closed in the default model.
- (4Z,7Z,10Z,13Z,16Z,19Z)-docosahexaenoyl-CoA [cytosol] ⇌ (4Z,7Z,10Z,13Z,16Z,19Z)-docosahexaenoyl-CoA [peroxisome]. MAR02514, no gene assigned.
- (4Z,7Z,10Z,13Z,16Z)-docosapentaenoyl-CoA [cytosol] ⇌ (4Z,7Z,10Z,13Z,16Z)-docosapentaenoyl-CoA [peroxisome]. MAR02412, no gene assigned.
- acetyl-CoA [cytosol] ⇌ acetyl-CoA [peroxisome]. MAR03106, no gene assigned.
- phytanoyl-CoA [cytosol] ⇌ phytanoyl-CoA [peroxisome]. MAR03481, encoded by SCP2.
- 4(R),8-dimethyl-nonanoyl-CoA [cytosol] ⇌ 4(R),8-dimethyl-nonanoyl-CoA [peroxisome]. MAR03517, no gene assigned.
- 3alpha,7alpha,12alpha-trihydroxy-5beta-cholestanate [cytosol] → 3alpha,7alpha,12alpha-trihydroxy-5beta-cholestanate [endoplasmic reticulum]. MAR01619 (EC 6.2.1.7), encoded by SLC27A5 or SLC27A2. PMID 12543708. Closed in the default model.
- 3alpha,7alpha,12alpha-trihydroxy-5beta-cholestanate [cytosol] → 3alpha,7alpha,12alpha-trihydroxy-5beta-cholestanate [mitochondria]. MAR01620 (EC 6.2.1.7), encoded by SLC27A5 or SLC27A2. PMID 12543708. Closed in the default model.
- 3alpha,7alpha,12alpha-trihydroxy-5beta-cholestanate [mitochondria] → 3alpha,7alpha,12alpha-trihydroxy-5beta-cholestanate [peroxisome]. Lipid, Flip-Flop Intracellular Transport (EC 2.3.1.21), no gene assigned. PMID 12840657. Closed in the default model.
- 3alpha,7alpha,12alpha-trihydroxy-5beta-cholestanate [cytosol] ⇌ 3alpha,7alpha,12alpha-trihydroxy-5beta-cholestanate [peroxisome]. MAR01623, no gene assigned.
- 3alpha,7alpha,12alpha-trihydroxy-5beta-cholestanate [cytosol] + ATP [cytosol] + H2O [cytosol] → 3alpha,7alpha,12alpha-trihydroxy-5beta-cholestanate [peroxisome] + ADP [cytosol] + H+ [cytosol] + Pi [cytosol]. MAR01622, encoded by ABCD3. PMID 17173541.
- 25(R)THCA-CoA [cytosol] ⇌ 25(R)THCA-CoA [peroxisome]. MAR01629 (EC 1.14.13.95), encoded by CYP8B1. PMID 12543708.
- 25(R)THCA-CoA [cytosol] ⇌ 25(R)THCA-CoA [mitochondria]. MAR01630 (EC 1.14.13.95), encoded by CYP8B1. PMID 12543708.
- 25(R)THCA-CoA [cytosol] → 25(R)THCA-CoA [endoplasmic reticulum]. MAR01631 (EC 1.14.13.95), encoded by CYP8B1. PMID 12543708. Closed in the default model.
- 25(R)THCA-CoA [endoplasmic reticulum] + ATP [endoplasmic reticulum] + H2O [endoplasmic reticulum] → 25(R)THCA-CoA [peroxisome] + ADP [endoplasmic reticulum] + H+ [endoplasmic reticulum] + Pi [endoplasmic reticulum]. Postulated Transport Reaction, no gene assigned. PMID 12543708, 17034878. Closed in the default model.
- cholate [peroxisome] → cholate [cytosol]. MAR01665 (EC 6.2.1.7), encoded by SLC27A5 or SLC27A2. PMID 12543708. Closed in the default model.
- cholate [cytosol] ⇌ cholate [endoplasmic reticulum]. MAR01850, no gene assigned. PMID 15975683.
- ATP [cytosol] + cholate [cytosol] + H2O [cytosol] → ADP [cytosol] + cholate [extracellular] + H+ [cytosol] + Pi [cytosol]. MAR08658, encoded by ABCB11 or ABCC3. Closed in the default model.
- cholate [extracellular] + HCO3- [cytosol] → cholate [cytosol] + HCO3- [extracellular]. MAR08659, encoded by SLCO1A2 or SLCO1B3 or SLCO1B1. Closed in the default model.
- glutathionyl-leukotriene C4 [cytosol] + HCO3- [cytosol] + noradrenaline [extracellular] ⇌ glutathionyl-leukotriene C4 [extracellular] + HCO3- [extracellular] + noradrenaline [cytosol]. MAR01898, encoded by SLC7A9 or SLCO1A2 or SLCO1B3. PMID 14579113.
- glutathionyl-leukotriene C4 [cytosol] + HCO3- [cytosol] + serotonin [extracellular] ⇌ glutathionyl-leukotriene C4 [extracellular] + HCO3- [extracellular] + serotonin [cytosol]. MAR01901, encoded by SLC7A9 or SLCO1A2 or SLCO1B3. PMID 14579113.
- acetylcholine [extracellular] + glutathionyl-leukotriene C4 [cytosol] + HCO3- [cytosol] ⇌ acetylcholine [cytosol] + glutathionyl-leukotriene C4 [extracellular] + HCO3- [extracellular]. MAR01904, encoded by SLC7A9 or SLCO1A2 or SLCO1B3. PMID 14579113.
- acetylcholine [extracellular] + HCO3- [cytosol] + S-glutathionyl-2-4-dinitrobenzene [cytosol] ⇌ acetylcholine [cytosol] + HCO3- [extracellular] + S-glutathionyl-2-4-dinitrobenzene [extracellular]. MAR01905, encoded by SLC7A9 or SLCO1A2 or SLCO1B3. PMID 14579113.
- acetylcholine [extracellular] + HCO3- [cytosol] + S-glutathionyl-ethacrynic acid [cytosol] ⇌ acetylcholine [cytosol] + HCO3- [extracellular] + S-glutathionyl-ethacrynic acid [extracellular]. MAR01906, encoded by SLC7A9 or SLCO1A2 or SLCO1B3. PMID 14579113.
- acetylcholine [cytosol] → acetylcholine [extracellular]. MAR06245, encoded by SLC22A2 or SLC22A3 or SLC22A1. PMID 12883891. Closed in the default model.
- acetylcholine [extracellular] + GSH [cytosol] + HCO3- [cytosol] → acetylcholine [cytosol] + GSH [extracellular] + HCO3- [extracellular]. MAR06216, encoded by SLCO1A2 and SLCO1B3. PMID 14579113. Closed in the default model.
- 3 acetylcholine [cytosol] + 2 ATP [cytosol] + 2 H2O [cytosol] → 3 acetylcholine [extracellular] + 2 ADP [cytosol] + 2 H+ [cytosol] + 2 Pi [cytosol]. MAR07681, encoded by SLC18A3. Closed in the default model.
- acetylcholine [cytosol] → acetylcholine [nucleus]. MAR08363, no gene assigned. Closed in the default model.
- acetylcholine [cytosol] + ATP [cytosol] + H2O [cytosol] → acetylcholine [extracellular] + ADP [cytosol] + H+ [cytosol] + Pi [cytosol]. Acetylcholine Secretion via Secretory Vesicle (ATP Driven), encoded by SLC18A3. PMID 12827358, 15383652. Closed in the default model.
- GSH [cytosol] + HCO3- [cytosol] + taurolithocholate [extracellular] ⇌ GSH [extracellular] + HCO3- [extracellular] + taurolithocholate [cytosol]. MAR06061, encoded by SLCO1A2 and SLCO1B3. PMID 11076394, 11076396, 14579113.
- GSH [cytosol] + HCO3- [cytosol] + tauroursodeoxycholate [extracellular] ⇌ GSH [extracellular] + HCO3- [extracellular] + tauroursodeoxycholate [cytosol]. MAR06064, encoded by SLCO1A2 and SLCO1B3. PMID 11076394, 11076396, 14579113.
- glycoursodeoxycholate [extracellular] + GSH [cytosol] + HCO3- [cytosol] ⇌ glycoursodeoxycholate [cytosol] + GSH [extracellular] + HCO3- [extracellular]. MAR06065, encoded by SLCO1A2 and SLCO1B3. PMID 11076394, 11076396, 14579113.
- GSH [cytosol] + HCO3- [cytosol] + sulfoglycolithocholate [extracellular] ⇌ GSH [extracellular] + HCO3- [extracellular] + sulfoglycolithocholate [cytosol]. MAR06066, encoded by SLCO1A2 and SLCO1B3. PMID 11076394, 11076396, 14579113.
- GSH [cytosol] + HCO3- [cytosol] + thyroxine [extracellular] ⇌ GSH [extracellular] + HCO3- [extracellular] + thyroxine [cytosol]. MAR06097, encoded by SLCO1A2 and SLCO1B3. PMID 11076394, 11076396, 14579113.
- GSH [cytosol] + HCO3- [cytosol] + triiodothyronine [extracellular] ⇌ GSH [extracellular] + HCO3- [extracellular] + triiodothyronine [cytosol]. MAR06099, encoded by SLCO1A2 and SLCO1B3. PMID 11076394, 11076396, 14579113.
- GSH [cytosol] + HCO3- [cytosol] + LTD4 [extracellular] ⇌ GSH [extracellular] + HCO3- [extracellular] + LTD4 [cytosol]. MAR06219, encoded by SLCO2A1. PMID 11076394, 11076396, 14579113.
- 20-hydroxy-arachidonate [cytosol] + GSH [extracellular] + HCO3- [extracellular] → 20-hydroxy-arachidonate [extracellular] + GSH [cytosol] + HCO3- [cytosol]. MAR06220, encoded by SLCO2A1. PMID 11076394, 11076396, 14579113. Closed in the default model.
- ATP [cytosol] + GSH [cytosol] + H2O [cytosol] → ADP [cytosol] + GSH [mitochondria] + H+ [cytosol] + Pi [cytosol]. MAR08771, no gene assigned. Closed in the default model.
- AKG [cytosol] + GSH [mitochondria] ⇌ AKG [mitochondria] + GSH [cytosol]. MAR06391, encoded by SLC25A11. PMID 15845418.
- 2-oxoadipate [cytosol] + AKG [mitochondria] ⇌ 2-oxoadipate [mitochondria] + AKG [cytosol]. MAR04237, encoded by SLC25A21. PMID 14598172.
- AKG [cytosol] + pyruvate [extracellular] ⇌ AKG [extracellular] + pyruvate [cytosol]. MAR06014, encoded by SLC16A8 or SLC16A6 or SLC16A7 or SLC16A3 or SLC16A1 or SLC16A4 or SLC16A5. PMID 12739169.
- AKG [extracellular] + Na+ [extracellular] → AKG [cytosol] + Na+ [cytosol]. MAR04933, encoded by SLC25A19. PMID 11287335, 11327718.
- acetate [extracellular] + AKG [cytosol] ⇌ acetate [cytosol] + AKG [extracellular]. MAR06022, encoded by SLC16A8 or SLC16A6 or SLC16A7 or SLC16A3 or SLC16A1 or SLC16A4 or SLC16A5. PMID 12739169.
- acetate [cytosol] + acetoacetate [extracellular] → acetate [extracellular] + acetoacetate [cytosol]. MAR06001, encoded by SLC16A8 or SLC16A6 or SLC16A7 or SLC16A3 or SLC16A1 or SLC16A4 or SLC16A5. PMID 12739169. Closed in the default model.
- acetate [extracellular] + Na+ [extracellular] → acetate [cytosol] + Na+ [cytosol]. MAR04934, no gene assigned. PMID 12107270, 12739169, 12829793, 17245649, 18375207, 8476015, 8557697, 9786900. Closed in the default model.
- acetate [cytosol] + pyruvate [extracellular] → acetate [extracellular] + pyruvate [cytosol]. MAR06015, encoded by SLC16A8 or SLC16A6 or SLC16A7 or SLC16A3 or SLC16A1 or SLC16A4 or SLC16A5. PMID 12739169. Closed in the default model.
- acetate [extracellular] + H+ [extracellular] → acetate [cytosol] + H+ [cytosol]. MAR04935, encoded by SLC16A8 or SLC16A6 or SLC16A7 or SLC16A3 or SLC16A1 or SLC16A4 or SLC16A5. PMID 12107270, 12739169, 12829793, 17173541, 17245649, 18305372, 18375207, 8476015, 8557697, 9651205, 9786900. Closed in the default model.
- acetate [cytosol] + formate [extracellular] → acetate [extracellular] + formate [cytosol]. MAR06031, encoded by SLC16A8 or SLC16A6 or SLC16A7 or SLC16A3 or SLC16A1 or SLC16A4 or SLC16A5. PMID 12739169. Closed in the default model.
- 2-hydroxybutyrate [cytosol] + acetate [extracellular] → 2-hydroxybutyrate [extracellular] + acetate [cytosol]. MAR06008, encoded by SLC16A8 or SLC16A6 or SLC16A7 or SLC16A3 or SLC16A1 or SLC16A4 or SLC16A5. PMID 12739169. Closed in the default model.
- (R)-3-hydroxybutanoate [cytosol] + 2-hydroxybutyrate [extracellular] → (R)-3-hydroxybutanoate [extracellular] + 2-hydroxybutyrate [cytosol]. MAR06054, encoded by SLC16A8 or SLC16A6 or SLC16A7 or SLC16A3 or SLC16A1 or SLC16A4 or SLC16A5. PMID 12739169. Closed in the default model.
- (R)-3-hydroxybutanoate [extracellular] + H+ [extracellular] → (R)-3-hydroxybutanoate [cytosol] + H+ [cytosol]. MAR05018, encoded by SLC16A8 or SLC16A6 or SLC16A7 or SLC16A3 or SLC16A1 or SLC16A4 or SLC16A5. PMID 12739169, 18305372. Closed in the default model.
- (R)-3-hydroxybutanoate [cytosol] + pyruvate [extracellular] → (R)-3-hydroxybutanoate [extracellular] + pyruvate [cytosol]. MAR06021, encoded by SLC16A8 or SLC16A6 or SLC16A7 or SLC16A3 or SLC16A1 or SLC16A4 or SLC16A5. PMID 12739169. Closed in the default model.
- (R)-3-hydroxybutanoate [cytosol] + acetoacetate [extracellular] ⇌ (R)-3-hydroxybutanoate [extracellular] + acetoacetate [cytosol]. MAR06047, encoded by SLC16A8 or SLC16A6 or SLC16A7 or SLC16A3 or SLC16A1 or SLC16A4 or SLC16A5. PMID 12739169.
- acetoacetate [cytosol] + pyruvate [extracellular] → acetoacetate [extracellular] + pyruvate [cytosol]. MAR06000, encoded by SLC16A8 or SLC16A6 or SLC16A7 or SLC16A3 or SLC16A1 or SLC16A4 or SLC16A5. PMID 12739169. Closed in the default model.
- acetoacetate [extracellular] + H+ [extracellular] → acetoacetate [cytosol] + H+ [cytosol]. MAR04976, encoded by SLC16A8 or SLC16A6 or SLC16A7 or SLC16A3 or SLC16A1 or SLC16A4 or SLC16A5. PMID 12107270, 12739169, 12829793, 17173541, 17245649, 18305372, 18375207, 8476015, 8557697, 9786900. Closed in the default model.
- acetoacetate [cytosol] + formate [extracellular] → acetoacetate [extracellular] + formate [cytosol]. MAR06002, encoded by SLC16A8 or SLC16A6 or SLC16A7 or SLC16A3 or SLC16A1 or SLC16A4 or SLC16A5. PMID 12739169. Closed in the default model.
- acetoacetate [extracellular] + L-lactate [cytosol] → acetoacetate [cytosol] + L-lactate [extracellular]. MAR06004, encoded by SLC16A8 or SLC16A6 or SLC16A7 or SLC16A3 or SLC16A1 or SLC16A4 or SLC16A5. PMID 12739169. Closed in the default model.
- acetoacetate [cytosol] + propanoate [extracellular] → acetoacetate [extracellular] + propanoate [cytosol]. MAR06003, encoded by SLC16A8 or SLC16A6 or SLC16A7 or SLC16A3 or SLC16A1 or SLC16A4 or SLC16A5. PMID 12739169. Closed in the default model.
- 2-hydroxybutyrate [cytosol] + acetoacetate [extracellular] → 2-hydroxybutyrate [extracellular] + acetoacetate [cytosol]. MAR06006, encoded by SLC16A8 or SLC16A6 or SLC16A7 or SLC16A3 or SLC16A1 or SLC16A4 or SLC16A5. PMID 12739169. Closed in the default model.
- 2-hydroxybutyrate [extracellular] + H+ [extracellular] → 2-hydroxybutyrate [cytosol] + H+ [cytosol]. MAR08075, encoded by SLC16A7 or SLC16A3 or SLC16A1.
- 2-hydroxybutyrate [cytosol] + pyruvate [extracellular] → 2-hydroxybutyrate [extracellular] + pyruvate [cytosol]. MAR06007, encoded by SLC16A8 or SLC16A6 or SLC16A7 or SLC16A3 or SLC16A1 or SLC16A4 or SLC16A5. PMID 12739169. Closed in the default model.
- pyruvate [cytosol] + retinoate [extracellular] → pyruvate [extracellular] + retinoate [cytosol]. MAR06020, encoded by SLC16A8 or SLC16A6 or SLC16A7 or SLC16A3 or SLC16A1 or SLC16A4 or SLC16A5. PMID 12739169. Closed in the default model.
- H+ [extracellular] + pyruvate [extracellular] → H+ [cytosol] + pyruvate [cytosol]. MAR04928, encoded by SLC16A8 or SLC16A6 or SLC16A7 or SLC16A3 or SLC16A1 or SLC16A4 or SLC16A5. PMID 12739169, 18305372. Closed in the default model.
- H+ [cytosol] + pyruvate [cytosol] → H+ [mitochondria] + pyruvate [mitochondria]. MAR04926, encoded by MPC1 or MPC2 or MPC1L. PMID 12739169, 18305372.
- acetoacetate [cytosol] + pyruvate [mitochondria] ⇌ acetoacetate [mitochondria] + pyruvate [cytosol]. MAR05426, no gene assigned.
- H+ [cytosol] + pyruvate [cytosol] ⇌ H+ [peroxisome] + pyruvate [peroxisome]. MAR04930, encoded by SLC16A8 or SLC16A6 or SLC16A7 or SLC16A3 or SLC16A1 or SLC16A4 or SLC16A5. PMID 12739169, 18305372.
- formate [cytosol] + pyruvate [extracellular] → formate [extracellular] + pyruvate [cytosol]. MAR06016, encoded by SLC16A8 or SLC16A6 or SLC16A7 or SLC16A3 or SLC16A1 or SLC16A4 or SLC16A5. PMID 12739169. Closed in the default model.
- 2-hydroxybutyrate [cytosol] + formate [extracellular] → 2-hydroxybutyrate [extracellular] + formate [cytosol]. MAR06009, encoded by SLC16A8 or SLC16A6 or SLC16A7 or SLC16A3 or SLC16A1 or SLC16A4 or SLC16A5. PMID 12739169. Closed in the default model.
- formate [cytosol] + propanoate [extracellular] ⇌ formate [extracellular] + propanoate [cytosol]. MAR06037, encoded by SLC16A8 or SLC16A6 or SLC16A7 or SLC16A3 or SLC16A1 or SLC16A4 or SLC16A5. PMID 12739169.
- AKG [cytosol] + formate [extracellular] → AKG [extracellular] + formate [cytosol]. MAR06023, encoded by SLC16A8 or SLC16A6 or SLC16A7 or SLC16A3 or SLC16A1 or SLC16A4 or SLC16A5. PMID 12739169. Closed in the default model.
- AKG [extracellular] + 3 Na+ [extracellular] → AKG [cytosol] + 3 Na+ [cytosol]. MAR05992, encoded by SLC13A3. PMID 12739168, 12915942. Closed in the default model.
- AKG [cytosol] + propanoate [extracellular] → AKG [extracellular] + propanoate [cytosol]. MAR06024, encoded by SLC16A8 or SLC16A6 or SLC16A7 or SLC16A3 or SLC16A1 or SLC16A4 or SLC16A5. PMID 12739169. Closed in the default model.
- (R)-3-hydroxybutanoate [cytosol] + AKG [extracellular] → (R)-3-hydroxybutanoate [extracellular] + AKG [cytosol]. MAR06029, encoded by SLC16A8 or SLC16A6 or SLC16A7 or SLC16A3 or SLC16A1 or SLC16A4 or SLC16A5. PMID 12739169. Closed in the default model.
- acetoacetate [extracellular] + AKG [cytosol] → acetoacetate [cytosol] + AKG [extracellular]. MAR06025, encoded by SLC16A8 or SLC16A6 or SLC16A7 or SLC16A3 or SLC16A1 or SLC16A4 or SLC16A5. PMID 12739169. Closed in the default model.
- acetoacetate [cytosol] + retinoate [extracellular] → acetoacetate [extracellular] + retinoate [cytosol]. MAR06005, encoded by SLC16A8 or SLC16A6 or SLC16A7 or SLC16A3 or SLC16A1 or SLC16A4 or SLC16A5. PMID 12739169. Closed in the default model.
- formate [cytosol] + retinoate [extracellular] ⇌ formate [extracellular] + retinoate [cytosol]. MAR06040, encoded by SLC16A8 or SLC16A6 or SLC16A7 or SLC16A3 or SLC16A1 or SLC16A4 or SLC16A5. PMID 12739169.
- formate [extracellular] + L-lactate [cytosol] → formate [cytosol] + L-lactate [extracellular]. MAR06038, encoded by SLC16A8 or SLC16A6 or SLC16A7 or SLC16A3 or SLC16A1 or SLC16A4 or SLC16A5. PMID 12739169. Closed in the default model.
- chloride [extracellular] + 2 formate [cytosol] → chloride [cytosol] + 2 formate [extracellular]. MAR06529, encoded by SLC26A4.
- chloride [cytosol] + K+ [cytosol] → chloride [extracellular] + K+ [extracellular]. MAR05990, encoded by SLC12A7 or SLC12A4 or SLC12A5 or SLC12A6. PMID 12739168, 8663127.
- 2 chloride [extracellular] + K+ [extracellular] + Na+ [extracellular] → 2 chloride [cytosol] + K+ [cytosol] + Na+ [cytosol]. MAR04956, encoded by SLC12A2 or SLC12A1. PMID 12739168, 8640224.
- chloride [cytosol] + H+ [cytosol] + HCO3- [extracellular] + Na+ [extracellular] ⇌ chloride [extracellular] + H+ [extracellular] + HCO3- [cytosol] + Na+ [cytosol]. Bicarbonate Transport (HCl/ (Hcl/NaHCO3 Exchange), encoded by SLC4A8 or SLC4A10. PMID 14722772.
- chloride [extracellular] + 2 Na+ [extracellular] + taurine [extracellular] → chloride [cytosol] + 2 Na+ [cytosol] + taurine [cytosol]. MAR05454, encoded by SLC6A6. PMID 12719981.
- betaine [extracellular] + chloride [extracellular] + Na+ [extracellular] ⇌ betaine [cytosol] + chloride [cytosol] + Na+ [cytosol]. Betaine Transport by Bgt, encoded by SLC6A12.
- betaine [cytosol] ⇌ betaine [mitochondria]. MAR08890, no gene assigned.
- chloride [extracellular] + 2 Na+ [extracellular] + L-cysteate [extracellular] ⇌ chloride [cytosol] + L-cysteate [cytosol] + 2 Na+ [cytosol]. Transport of L-Cysteate, Taurine Transport System, no gene assigned. PMID 4716833.
- chloride [cytosol] + 3 Na+ [cytosol] + 2-methylbutyrylglycine [cytosol] → chloride [extracellular] + 3 Na+ [extracellular] + 2-methylbutyrylglycine [extracellular]. 2-Methylbutyrylglycine Transport, Extracellular, encoded by SLC6A5. PMID 16899062, 2345678, 15817498, 12719981. Closed in the default model.
- chloride [extracellular] + glycine [extracellular] + 2 Na+ [extracellular] → chloride [cytosol] + glycine [cytosol] + 2 Na+ [cytosol]. MAR05455, encoded by SLC6A9 or SLC6A14. PMID 12719981. Closed in the default model.
- chloride [cytosol] + 3 Na+ [cytosol] + 3-methylcrotonoylglycine [cytosol] → chloride [extracellular] + 3 Na+ [extracellular] + 3-methylcrotonoylglycine [extracellular]. 3-Methyl-Crotonyl-Glycine Transport, Extracellular, encoded by SLC6A5. PMID 20649585, 12719981. Closed in the default model.
- chloride [extracellular] + glycine [extracellular] + 3 Na+ [extracellular] → chloride [cytosol] + glycine [cytosol] + 3 Na+ [cytosol]. MAR05457, encoded by SLC6A5. Closed in the default model.
- chloride [cytosol] + 3 Na+ [cytosol] + isovalerylglycine [cytosol] ⇌ chloride [extracellular] + 3 Na+ [extracellular] + isovalerylglycine [extracellular]. Isovalerylglycine Transport, Extracellular, encoded by SLC6A5. PMID 20649585, 12719981.
- chloride [extracellular] → chloride [cytosol]. MAR06058, encoded by SLC26A7 or SLC26A9. PMID 12811560. Closed in the default model.
- chloride [cytosol] → chloride [mitochondria]. CLCFTRtm, no gene assigned. Closed in the default model.
- hydroxide [cytosol] + chloride [mitochondria] → chloride [cytosol] + hydroxide [mitochondria]. Chloride Hydroxide Mitochondrial Transport, no gene assigned. Closed in the default model.
- 2 hydroxide [mitochondria] + thiamin-PP [cytosol] → 2 hydroxide [cytosol] + thiamin-PP [mitochondria]. MAR08747, no gene assigned. Closed in the default model.
- 2 chloride [extracellular] + hydroxide [cytosol] → 2 chloride [cytosol] + hydroxide [extracellular]. MAR06533, encoded by SLC26A6. Closed in the default model.
- 5-formyl-THF [cytosol] + hydroxide [extracellular] → 5-formyl-THF [extracellular] + hydroxide [cytosol]. MAR07682, encoded by SLC19A1. PMID 9602167. Closed in the default model.
- 5-formyl-THF [extracellular] + H2O [cytosol] ⇌ 5-formyl-THF [cytosol] + H2O [extracellular]. 5-Formyltetrahydrofolate Transport via Anion Exchange, encoded by SLC19A1. PMID 11375437, 14770311.
- hydroxide [cytosol] + thiamin-P [extracellular] → hydroxide [extracellular] + thiamin-P [cytosol]. MAR07686, encoded by SLC19A1. PMID 9602167. Closed in the default model.
- 5-methyl-THF [cytosol] + hydroxide [extracellular] → 5-methyl-THF [extracellular] + hydroxide [cytosol]. MAR07683, encoded by SLC19A1. PMID 9602167. Closed in the default model.
- 5-methyl-THF [extracellular] + H2O [cytosol] ⇌ 5-methyl-THF [cytosol] + H2O [extracellular]. 5-Methyltetrahydrofolate Transport via Anion Exchange, encoded by SLC19A1. PMID 11375437, 14770311.
- 5-methyl-THF [cytosol] → 5-methyl-THF [extracellular]. MAR03916, encoded by FOLR1 or FOLR3. Closed in the default model.
- hydroxide [cytosol] + thiamin-P [mitochondria] → hydroxide [mitochondria] + thiamin-P [cytosol]. MAR08745, no gene assigned. Closed in the default model.
- H2O [mitochondria] + thiamin-P [cytosol] → H2O [cytosol] + thiamin-P [mitochondria]. Thiamine Monophosphate Transport, Mitochondrial, no gene assigned. PMID 12014993, 9755848. Closed in the default model.
- 20alpha-hydroxy-4-pregnen-3-one [extracellular] + hydroxide [cytosol] → 20alpha-hydroxy-4-pregnen-3-one [cytosol] + hydroxide [extracellular]. Hydroxyprogesterone Transport, Antiport, encoded by SLC19A1. PMID 17687501. Closed in the default model.
- 20alpha-hydroxy-4-pregnen-3-one [cytosol] ⇌ 20alpha-hydroxy-4-pregnen-3-one [extracellular]. MAR07977, no gene assigned.
- 20alpha-hydroxy-4-pregnen-3-one [extracellular] + ATP [cytosol] + H2O [cytosol] + Na+ [extracellular] → 20alpha-hydroxy-4-pregnen-3-one [cytosol] + ADP [cytosol] + H+ [cytosol] + Na+ [cytosol] + Pi [cytosol]. Hydroxyprogesterone Transport, Active, no gene assigned. PMID 14980004. Closed in the default model.
- folate [cytosol] + hydroxide [extracellular] → folate [extracellular] + hydroxide [cytosol]. MAR07684, encoded by SLC19A1. PMID 9602167. Closed in the default model.
- folate [extracellular] → folate [cytosol]. MAR05007, encoded by FOLR1 or FOLR3 or FOLR2. PMID 14739191, 14977409, 14998787, 16109384, 16171773, 16750224. Closed in the default model.
- folate [cytosol] → folate [mitochondria]. MAR05006, no gene assigned. PMID 14739191, 14977409, 14998787, 16109384, 16171773, 16750224. Closed in the default model.
- ATP [cytosol] + folate [cytosol] + H2O [cytosol] → ADP [cytosol] + folate [extracellular] + H+ [cytosol] + Pi [cytosol]. Folate Transport by ABCa11, encoded by ABCB4 or ABCC2 or ABCC1 or ABCC5 or ABCG2 or ABCC11 or ABCC4. Closed in the default model.
- folate [extracellular] + H2O [cytosol] → folate [cytosol] + H2O [extracellular]. Folate Transport via Anion Antiport (EC 3.1.3.11), encoded by SLC19A1. PMID 11375437, 14770311. Closed in the default model.
- AKG [cytosol] + folate [extracellular] + Na+ [extracellular] ⇌ AKG [extracellular] + folate [cytosol] + Na+ [cytosol]. Folate Transport by Oat1, encoded by SLC22A6.
- 2-hydroxybutyrate [cytosol] + AKG [extracellular] → 2-hydroxybutyrate [extracellular] + AKG [cytosol]. MAR06030, encoded by SLC16A8 or SLC16A6 or SLC16A7 or SLC16A3 or SLC16A1 or SLC16A4 or SLC16A5. PMID 12739169. Closed in the default model.
- AKG [cytosol] + L-lactate [extracellular] → AKG [extracellular] + L-lactate [cytosol]. MAR06026, encoded by SLC16A8 or SLC16A6 or SLC16A7 or SLC16A3 or SLC16A1 or SLC16A4 or SLC16A5. PMID 12739169. Closed in the default model.
- AKG [cytosol] + 4-hydroxy-2-quinolinecarboxylic acid [extracellular] ⇌ 4-hydroxy-2-quinolinecarboxylic acid [cytosol] + AKG [extracellular]. Transport of Kynurenic Acid, encoded by SLC22A8 or SLC22A6.
- 2-oxoadipate [cytosol] + AKG [extracellular] → AKG [cytosol] + 2-oxoadipate [extracellular]. Transport of 2-Oxoadipate by Alpha-Ketoglutarate Antiport (EC 3.1.1.4), no gene assigned. Closed in the default model.
- AKG [cytosol] + butyrate [extracellular] → AKG [extracellular] + butyrate [cytosol]. MAR06027, encoded by SLC16A8 or SLC16A6 or SLC16A7 or SLC16A3 or SLC16A1 or SLC16A4 or SLC16A5. PMID 12739169. Closed in the default model.
- AKG [extracellular] + homovanillate [cytosol] ⇌ AKG [cytosol] + homovanillate [extracellular]. Transport of Homovanillate by Oat3, encoded by SLC22A8. PMID 11967025, 12679720, 21865262.
- AKG [cytosol] + retinoate [extracellular] → AKG [extracellular] + retinoate [cytosol]. MAR06028, encoded by SLC16A8 or SLC16A6 or SLC16A7 or SLC16A3 or SLC16A1 or SLC16A4 or SLC16A5. PMID 12739169. Closed in the default model.
- AKG [extracellular] + 3-Hydroxy-Glutarate [cytosol] ⇌ AKG [cytosol] + 3-Hydroxy-Glutarate [extracellular]. Transport of 3-Hydroxy-Glutarate, Extracellular, Antiport, encoded by SLC22A8.
- AKG [cytosol] + dehydroepiandrosterone sulfate [extracellular] → AKG [extracellular] + dehydroepiandrosterone sulfate [cytosol]. MAR09623, encoded by SLC22A7 or SLC22A11. Closed in the default model.
- AKG [extracellular] + 2-Hydroxy-Glutarate [cytosol] → AKG [cytosol] + 2-Hydroxy-Glutarate [extracellular]. Transport of 2-Hydroxy-Glutarate, Extracellular, Antiport, encoded by SLC22A8. Closed in the default model.
- AKG [cytosol] + estrone 3-sulfate [extracellular] → AKG [extracellular] + estrone 3-sulfate [cytosol]. MAR09624, encoded by SLC22A7 or SLC22A11. Closed in the default model.
- AKG [extracellular] + Glutarate [cytosol] → AKG [cytosol] + Glutarate [extracellular]. Transport of Glutarate, Extracellular, Antiport, encoded by SLC22A8. Closed in the default model.
- AKG [cytosol] + L-2-aminoadipate [mitochondria] → AKG [mitochondria] + L-2-aminoadipate [cytosol]. MAR08022, encoded by SLC25A21. Closed in the default model.
- AKG [cytosol] + malate [mitochondria] ⇌ AKG [mitochondria] + malate [cytosol]. MAR04852, encoded by SLC25A11. PMID 14598172, 17173541, 18406340, 10585886, 4424886, 4441366, 5099217, 8329439.
- AKG [mitochondria] + citrate [cytosol] + H+ [cytosol] → AKG [cytosol] + citrate [mitochondria] + H+ [mitochondria]. MAR06286, encoded by SLC25A1. PMID 14598172. Closed in the default model.
- AKG [cytosol] + succinate [mitochondria] → AKG [mitochondria] + succinate [cytosol]. MAR04851, encoded by SLC25A10. PMID 14598172, 17173541, 18406340, 10585886, 4424886, 4441366, 5099217, 8329439. Closed in the default model.
- AKG [mitochondria] + H+ [cytosol] + isocitrate [cytosol] → AKG [cytosol] + H+ [mitochondria] + isocitrate [mitochondria]. MAR06289, encoded by SLC25A1. PMID 14598172. Closed in the default model.
- AKG [cytosol] + Pi [mitochondria] → AKG [mitochondria] + Pi [cytosol]. MAR06330, encoded by SLC25A10. PMID 14598172, 10585886, 4424886, 4441366, 5099217, 8329439. Closed in the default model.
- AKG [mitochondria] + cis-aconitate [cytosol] + H+ [cytosol] → AKG [cytosol] + cis-aconitate [mitochondria] + H+ [mitochondria]. MAR06293, encoded by SLC25A1. PMID 14598172. Closed in the default model.
- AKG [cytosol] + isocitrate [peroxisome] → AKG [peroxisome] + isocitrate [cytosol]. MAR00713, encoded by HIF1A. PMID 16919238, 14598172, 18406340, 8132483, 16919238, 17173541.
- AKG [cytosol] ⇌ AKG [peroxisome]. MAR07797, no gene assigned.
- H+ [cytosol] + isocitrate [cytosol] + succinate [mitochondria] → H+ [mitochondria] + isocitrate [mitochondria] + succinate [cytosol]. MAR06290, encoded by SLC25A1. PMID 14598172. Closed in the default model.
- citrate [cytosol] + isocitrate [mitochondria] → citrate [mitochondria] + isocitrate [cytosol]. MAR04972, encoded by SLC25A1. PMID 14598172. Closed in the default model.
- citrate [mitochondria] + H+ [mitochondria] + malate [cytosol] → citrate [cytosol] + H+ [cytosol] + malate [mitochondria]. MAR04964, encoded by SLC25A1. PMID 14598172, 18406340, 8132483, 16919238, 17173541. Closed in the default model.
- citrate [cytosol] + H+ [cytosol] + succinate [mitochondria] → citrate [mitochondria] + H+ [mitochondria] + succinate [cytosol]. MAR06287, encoded by SLC25A1. PMID 14598172. Closed in the default model.
- citrate [mitochondria] + PEP [cytosol] → citrate [cytosol] + PEP [mitochondria]. MAR04971, encoded by SLC25A1. PMID 14598172. Closed in the default model.
- citrate [cytosol] + H+ [cytosol] + oxalate [mitochondria] → citrate [mitochondria] + H+ [mitochondria] + oxalate [cytosol]. MAR06288, encoded by SLC25A1. PMID 14598172. Closed in the default model.
- citrate [mitochondria] → citrate [cytosol]. MAR04957, no gene assigned. Closed in the default model.
- citrate [cytosol] + malate [mitochondria] → citrate [mitochondria] + malate [cytosol]. Citrate Transport, Mitochondrial (EC 4.2.1.56), encoded by SLC25A1. PMID 14598172. Closed in the default model.
- cis-aconitate [cytosol] + citrate [mitochondria] → cis-aconitate [mitochondria] + citrate [cytosol]. MAR06276, encoded by SLC25A1. PMID 14598172. Closed in the default model.
- cis-aconitate [mitochondria] + PEP [cytosol] → cis-aconitate [cytosol] + PEP [mitochondria]. MAR06298, encoded by SLC25A1. PMID 14598172. Closed in the default model.
- cis-aconitate [cytosol] + isocitrate [mitochondria] → cis-aconitate [mitochondria] + isocitrate [cytosol]. MAR06277, encoded by SLC25A1. PMID 14598172. Closed in the default model.
- AKG [cytosol] + cis-aconitate [mitochondria] → AKG [mitochondria] + cis-aconitate [cytosol]. Mitochondrial Carrier (Mc) Tcdb:2.A.29.7.2, encoded by SLC25A1. PMID 14598172, 16919238, 17173541, 18406340, 8132483. Closed in the default model.
- cis-aconitate [cytosol] + H+ [cytosol] + succinate [mitochondria] → cis-aconitate [mitochondria] + H+ [mitochondria] + succinate [cytosol]. MAR06294, encoded by SLC25A1. PMID 14598172. Closed in the default model.
- cis-aconitate [mitochondria] + succinate [cytosol] → cis-aconitate [cytosol] + succinate [mitochondria]. Mitochondrial Carrier (Mc) Tcdb:2.A.29.7.2, encoded by SLC25A1. PMID 14598172, 16919238, 17173541, 18406340, 8132483. Closed in the default model.
- cis-aconitate [cytosol] + H+ [cytosol] + malate [mitochondria] → cis-aconitate [mitochondria] + H+ [mitochondria] + malate [cytosol]. MAR06295, encoded by SLC25A1. PMID 14598172. Closed in the default model.
- cis-aconitate [mitochondria] + malate [cytosol] → cis-aconitate [cytosol] + malate [mitochondria]. Mitochondrial Carrier (Mc) Tcdb:2.A.29.7.2, encoded by SLC25A1. PMID 14598172, 16919238, 17173541, 18406340, 8132483. Closed in the default model.
- cis-aconitate [cytosol] + H+ [cytosol] + oxalate [mitochondria] → cis-aconitate [mitochondria] + H+ [mitochondria] + oxalate [cytosol]. MAR06296, encoded by SLC25A1. PMID 14598172. Closed in the default model.
- cis-aconitate [mitochondria] + oxalate [cytosol] → cis-aconitate [cytosol] + oxalate [mitochondria]. Mitochondrial Carrier (Mc) Tcdb:2.A.29.7.2, encoded by SLC25A1. PMID 14598172, 16919238, 17173541, 18406340, 8132483. Closed in the default model.
- cis-aconitate [cytosol] + 3 Na+ [cytosol] → 3 Na+ [extracellular] + cis-aconitate [extracellular]. Transport of Cis-Aconitate, Extracellular, no gene assigned. Closed in the default model.
- H+ [cytosol] + isocitrate [cytosol] + oxalate [mitochondria] → H+ [mitochondria] + isocitrate [mitochondria] + oxalate [cytosol]. MAR06292, encoded by SLC25A1. PMID 14598172. Closed in the default model.
- isocitrate [mitochondria] + PEP [cytosol] ⇌ isocitrate [cytosol] + PEP [mitochondria]. MAR06297, encoded by SLC25A1. PMID 14598172.
- H+ [cytosol] + isocitrate [cytosol] + malate [mitochondria] → H+ [mitochondria] + isocitrate [mitochondria] + malate [cytosol]. MAR06291, encoded by SLC25A1. PMID 14598172. Closed in the default model.
- isocitrate [mitochondria] + malate [cytosol] → isocitrate [cytosol] + malate [mitochondria]. Mitochondrial Carrier (Mc) Tcdb:2.A.29.7.2, encoded by SLC25A1. PMID 14598172, 16919238, 17173541, 18406340, 8132483. Closed in the default model.
- isocitrate [cytosol] ⇌ isocitrate [peroxisome]. MAR06986, no gene assigned.
- isocitrate [extracellular] ⇌ isocitrate [cytosol]. Transport of Isocitrate, no gene assigned.
- malate [mitochondria] + OAA [cytosol] → malate [cytosol] + OAA [mitochondria]. MAR03949, no gene assigned. Closed in the default model.
- fumarate [cytosol] + malate [mitochondria] ⇌ fumarate [mitochondria] + malate [cytosol]. MAR04855, encoded by SLC25A11. PMID 14598172, 17173541, 18406340, 10585886, 4424886, 4441366, 5099217, 8329439.
- fumarate [cytosol] + succinate [mitochondria] ⇌ fumarate [mitochondria] + succinate [cytosol]. MAR04854, encoded by SLC25A10. PMID 14598172, 17173541, 18406340, 10585886, 4424886, 4441366, 5099217, 8329439.
- Pi [mitochondria] + succinate [cytosol] → Pi [cytosol] + succinate [mitochondria]. MAR04862, encoded by SLC25A10. PMID 14598172, 10585886, 4424886, 4441366, 5099217, 8329439. Closed in the default model.
- succinate [cytosol] + sulfate [mitochondria] ⇌ succinate [mitochondria] + sulfate [cytosol]. MAR04863, encoded by SLC25A10. PMID 14598172, 10585886, 4424886, 4441366, 5099217, 8329439.
- citrate [cytosol] + succinate [mitochondria] → citrate [mitochondria] + succinate [cytosol]. Mitochondrial Carrier (Mc) Tcdb:2.A.29.7.2, encoded by SLC25A1. PMID 14598172, 16919238, 17173541, 18406340, 8132483. Closed in the default model.
- AKG [cytosol] + citrate [mitochondria] → AKG [mitochondria] + citrate [cytosol]. Mitochondrial Carrier (Mc) Tcdb:2.A.29.7.2, encoded by SLC25A1. PMID 14598172, 16919238, 17173541, 18406340, 8132483. Closed in the default model.
- citrate [mitochondria] + oxalate [cytosol] → citrate [cytosol] + oxalate [mitochondria]. Mitochondrial Carrier (Mc) Tcdb:2.A.29.7.2, encoded by SLC25A1. PMID 14598172, 16919238, 17173541, 18406340, 8132483. Closed in the default model.
- succinate [cytosol] + sulfite [mitochondria] → succinate [mitochondria] + sulfite [cytosol]. MAR04864, encoded by SLC25A10. PMID 14598172, 10585886, 4424886, 4441366, 5099217, 8329439. Closed in the default model.
- Na+ [cytosol] + sulfite [cytosol] ⇌ Na+ [extracellular] + sulfite [extracellular]. MAR03951, no gene assigned.
- methylmalonate [cytosol] + sulfite [extracellular] ⇌ sulfite [cytosol] + methylmalonate [extracellular]. Transport of Methylmalonate, Antiport with Sulphite, no gene assigned. PMID 18213522.
- methylmalonate [cytosol] + thiosulfate [extracellular] ⇌ thiosulfate [cytosol] + methylmalonate [extracellular]. Transport of Methylmalonate, Antiport with Thio-Sulphate, no gene assigned. PMID 18213522.
- malate [cytosol] + thiosulfate [mitochondria] ⇌ malate [mitochondria] + thiosulfate [cytosol]. MAR06522, encoded by SLC25A10.
- malate [cytosol] + sulfite [mitochondria] ⇌ malate [mitochondria] + sulfite [cytosol]. MAR04868, encoded by SLC25A10. PMID 14598172, 10585886, 4424886, 4441366, 5099217, 8329439.
- 2 ferricytochrome C [mitochondria] + H2O [cytosol] + sulfite [cytosol] → 2 ferrocytochrome C [mitochondria] + 2 H+ [cytosol] + sulfate [cytosol]. MAR04184 (EC 1.8.2.1), encoded by SUOX. PMID 17459792.
- 2 ATP [cytosol] + 2 H2O [cytosol] + sulfate [cytosol] → 2 ADP [cytosol] + 2 H+ [cytosol] + 2 Pi [cytosol] + sulfate [extracellular]. MAR01913, no gene assigned. PMID 15297262. Closed in the default model.
- HCO3- [cytosol] + sulfate [extracellular] → HCO3- [extracellular] + sulfate [cytosol]. MAR01914, encoded by SLC26A3 or SLC26A8 or SLC26A1 or SLC26A7 or SLC26A2 or SLC26A9 or SLC26A11. PMID 12759755. Closed in the default model.
- HCO3- [cytosol] + noradrenaline [extracellular] + S-glutathionyl-2-4-dinitrobenzene [cytosol] ⇌ HCO3- [extracellular] + noradrenaline [cytosol] + S-glutathionyl-2-4-dinitrobenzene [extracellular]. MAR01899, encoded by SLC7A9 or SLCO1A2 or SLCO1B3. PMID 14579113.
- HCO3- [cytosol] + noradrenaline [extracellular] + S-glutathionyl-ethacrynic acid [cytosol] ⇌ HCO3- [extracellular] + noradrenaline [cytosol] + S-glutathionyl-ethacrynic acid [extracellular]. MAR01900, encoded by SLC7A9 or SLCO1A2 or SLCO1B3. PMID 14579113.
- HCO3- [cytosol] + serotonin [extracellular] + S-glutathionyl-2-4-dinitrobenzene [cytosol] ⇌ HCO3- [extracellular] + serotonin [cytosol] + S-glutathionyl-2-4-dinitrobenzene [extracellular]. MAR01902, encoded by SLC7A9 or SLCO1A2 or SLCO1B3. PMID 14579113.
- HCO3- [cytosol] + serotonin [extracellular] + S-glutathionyl-ethacrynic acid [cytosol] ⇌ HCO3- [extracellular] + serotonin [cytosol] + S-glutathionyl-ethacrynic acid [extracellular]. MAR01903, encoded by SLC7A9 or SLCO1A2 or SLCO1B3. PMID 14579113.

Subsystem: Transport reactions